AGORA2 Streptococcus pneumoniae 2082170: Transport, extracellular
Organism: Streptococcus pneumoniae 2082170
145 reactions and 117 genes.

reaction | equation | compartment | EC | gene rule | PMID
4-aminobenzoic acid transport via proton symport | 4-Aminobenzoate [extracellular space] + proton [extracellular space] => 4-Aminobenzoate [cytosol] + proton [cytosol] | several | - | - | -
Acetaldehyde Reversible Transport | Acetaldehyde [extracellular space] <=> Acetaldehyde [cytosol] | several | - | - | -
N-acetylglucosamine transport via proton symport irreversible | N-acetyl-D-glucosamine [extracellular space] + proton [extracellular space] => N-acetyl-D-glucosamine [cytosol] + proton [cytosol] | several | - | - | -
N-Acetyl-D-glucosamine transport via PEP:Pyr PTS | N-acetyl-D-glucosamine [extracellular space] + Phosphoenolpyruvate [cytosol] => N-acetyl-D-glucosamine 6-phosphate(2-) [cytosol] + Pyruvate [cytosol] | several | 2.7.1.69 | unknown gene and AMCSP18_RS09985 and AMCSP18_RS12410 and AMCSP18_RS12410 | -
N-acetylneuraminic acid uptake via ABC transporter | N-acetylneuraminate [extracellular space] + ATP [cytosol] + Water [cytosol] => N-acetylneuraminate [cytosol] + ADP [cytosol] + proton [cytosol] + hydrogenphosphate [cytosol] | several | - | - | -
acetate transporter | Acetate [extracellular space] <=> Acetate [cytosol] | several | - | - | -
adenine transport in via proton symport | Adenine [extracellular space] + proton [extracellular space] => Adenine [cytosol] + proton [cytosol] | several | - | - | -
L-alanyl-L-aspartate transport via ABC system | L-alanyl-L-aspartate [extracellular space] + ATP [cytosol] + Water [cytosol] => ADP [cytosol] + L-alanyl-L-aspartate [cytosol] + proton [cytosol] + hydrogenphosphate [cytosol] | several | - | AMCSP18_RS13430 or AMCSP18_RS13440 or AMCSP18_RS13435 or (AMCSP18_RS11530 or AMCSP18_RS08445 or AMCSP18_RS13450 or AMCSP18_RS06150) | -
L-alanyl-L-glutamine transport via ABC system | L-alanyl-L-glutamine [extracellular space] + ATP [cytosol] + Water [cytosol] => ADP [cytosol] + L-alanyl-L-glutamine [cytosol] + proton [cytosol] + hydrogenphosphate [cytosol] | several | - | AMCSP18_RS13430 or AMCSP18_RS13440 or AMCSP18_RS13435 or (AMCSP18_RS11530 or AMCSP18_RS08445 or AMCSP18_RS06150 or AMCSP18_RS13450) | -
L-alanyl-L-glutamate transport via ABC system | L-alanyl-L-glutamate [extracellular space] + ATP [cytosol] + Water [cytosol] => ADP [cytosol] + L-alanyl-L-glutamate [cytosol] + proton [cytosol] + hydrogenphosphate [cytosol] | several | - | AMCSP18_RS13430 or AMCSP18_RS13440 or AMCSP18_RS13435 or (AMCSP18_RS13450 or AMCSP18_RS06150 or AMCSP18_RS11530 or AMCSP18_RS08445) | -
L-alanylglycine transport via ABC system | L-alanylglycine [extracellular space] + ATP [cytosol] + Water [cytosol] => ADP [cytosol] + L-alanylglycine [cytosol] + proton [cytosol] + hydrogenphosphate [cytosol] | several | - | AMCSP18_RS13430 or AMCSP18_RS13440 or AMCSP18_RS13435 or (AMCSP18_RS13450 or AMCSP18_RS06150 or AMCSP18_RS08445 or AMCSP18_RS11530) | -
L-alanyl-L-histidine transport via ABC system | L-alanyl-L-histidine [extracellular space] + ATP [cytosol] + Water [cytosol] => ADP [cytosol] + L-alanyl-L-histidine [cytosol] + proton [cytosol] + hydrogenphosphate [cytosol] | several | - | AMCSP18_RS13430 or AMCSP18_RS13440 or AMCSP18_RS13435 or (AMCSP18_RS13450 or AMCSP18_RS06150 or AMCSP18_RS08445 or AMCSP18_RS11530) | -
L-alanyl-L-leucine transport via ABC system | L-alanyl-L-leucine [extracellular space] + ATP [cytosol] + Water [cytosol] => ADP [cytosol] + L-alanyl-L-leucine [cytosol] + proton [cytosol] + hydrogenphosphate [cytosol] | several | - | AMCSP18_RS13430 or AMCSP18_RS13440 or AMCSP18_RS13435 or (AMCSP18_RS08445 or AMCSP18_RS11530 or AMCSP18_RS06150 or AMCSP18_RS13450) | -
L-alanyl-L-threonine transport via ABC system | L-alanyl-L-threonine [extracellular space] + ATP [cytosol] + Water [cytosol] => ADP [cytosol] + L-alanyl-L-threonine [cytosol] + proton [cytosol] + hydrogenphosphate [cytosol] | several | - | AMCSP18_RS13430 or AMCSP18_RS13440 or AMCSP18_RS13435 or (AMCSP18_RS06150 or AMCSP18_RS13450 or AMCSP18_RS08445 or AMCSP18_RS11530) | -
L-Alanine Reversible Transport via Proton Symport | L-alanine [extracellular space] + proton [extracellular space] <=> L-alanine [cytosol] + proton [cytosol] | several | - | - | -
arbutin transport via PEP:Pyr PTS | Arbutin [extracellular space] + Phosphoenolpyruvate [cytosol] => Arbutin 6-phosphate [cytosol] + Pyruvate [cytosol] | several | - | AMCSP18_RS07160 and AMCSP18_RS07160 and AMCSP18_RS09985 and unknown gene and AMCSP18_RS07160 | -
L-arabinose transport via ABC system | L-arabinose [extracellular space] + ATP [cytosol] + Water [cytosol] => ADP [cytosol] + L-arabinose [cytosol] + proton [cytosol] + hydrogenphosphate [cytosol] | several | 3.6.3.17 | ((AMCSP18_RS13470 or AMCSP18_RS13000) and (AMCSP18_RS13475 or AMCSP18_RS04545) and AMCSP18_RS13480) or AMCSP18_RS11795 | -
L-arginine transport via ABC system | L-arginine [extracellular space] + ATP [cytosol] + Water [cytosol] => ADP [cytosol] + L-arginine [cytosol] + proton [cytosol] + hydrogenphosphate [cytosol] | several | 3.6.3.21 | 914146.3.616_30.peg or 914146.3.999_30.peg | -
Y+Lat2 Utilized Transport | L-arginine [extracellular space] + Ornithine [cytosol] <=> L-arginine [cytosol] + Ornithine [extracellular space] | several | - | 914146.3.2258.peg | -
L arginine transport in via proton symport | L-arginine [extracellular space] + proton [extracellular space] => L-arginine [cytosol] + proton [cytosol] | several | - | - | -
L-asparagine reversible transport via proton symport | L-asparagine [extracellular space] + proton [extracellular space] <=> L-asparagine [cytosol] + proton [cytosol] | several | - | - | -
L-aspartate reversible transport via proton symport | L-aspartate [extracellular space] + proton [extracellular space] <=> L-aspartate [cytosol] + proton [cytosol] | several | - | - | -
Biotin transport via ABC system | ATP [cytosol] + Biotin [extracellular space] + Water [cytosol] => ADP [cytosol] + Biotin [cytosol] + proton [cytosol] + hydrogenphosphate [cytosol] | several | - | 914146.3.959_16.peg | -
Calcium transport via proton antiport, irreversible | calcium(2+) [extracellular space] + proton [cytosol] => calcium(2+) [cytosol] + proton [extracellular space] | several | - | - | -
cadmium transport out via ABC system | ATP [cytosol] + Cadmium [cytosol] + Water [cytosol] => ADP [cytosol] + Cadmium [extracellular space] + proton [cytosol] + hydrogenphosphate [cytosol] | several | 3.6.3.3, 3.6.3.46 | AMCSP18_RS07830 or AMCSP18_RS14055 | -
cadmium transport out via antiport, reversible | Cadmium [cytosol] + proton [extracellular space] + potassium [extracellular space] <=> Cadmium [extracellular space] + proton [cytosol] + potassium [cytosol] | several | - | AMCSP18_RS13280 | -
potassium transport via uniport reversible (facilitated diffusion) | potassium [extracellular space] <=> potassium [cytosol] | several | - | - | -
potassium proton antiporter irreversible | proton [extracellular space] + potassium [cytosol] => proton [cytosol] + potassium [extracellular space] | several | - | (AMCSP18_RS06685 or AMCSP18_RS04490) or (AMCSP18_RS06690 or AMCSP18_RS04495) | -
Zinc transport out via antiport | proton [extracellular space] + potassium [extracellular space] + Zinc [cytosol] <=> proton [cytosol] + potassium [cytosol] + Zinc [extracellular space] | several | - | AMCSP18_RS13280 | -
zinc transport via ABC system | ATP [cytosol] + Water [cytosol] + Zinc [extracellular space] => ADP [cytosol] + proton [cytosol] + hydrogenphosphate [cytosol] + Zinc [cytosol] | several | 3.6.3.5 | AMCSP18_RS14410 and unknown gene and AMCSP18_RS14405 | -
cellobiose transport via PEPPyr PTS | cellobiose [extracellular space] + Phosphoenolpyruvate [cytosol] => 6-Phospho-beta-D-glucosyl-(1,4)-D-glucose [cytosol] + Pyruvate [cytosol] | several | - | ((AMCSP18_RS05900 or AMCSP18_RS05250 or AMCSP18_RS13640) and (AMCSP18_RS05910 or AMCSP18_RS05260 or AMCSP18_RS13630 or AMCSP18_RS06660)) or (AMCSP18_RS13635 or AMCSP18_RS05255 or AMCSP18_RS05890) | -
L-cysteinylglycine transport via ABC system | ATP [cytosol] + L-cysteinylglycine [extracellular space] + Water [cytosol] => ADP [cytosol] + L-cysteinylglycine [cytosol] + proton [cytosol] + hydrogenphosphate [cytosol] | several | - | AMCSP18_RS13430 or AMCSP18_RS13440 or AMCSP18_RS13435 or (AMCSP18_RS11530 or AMCSP18_RS08445 or AMCSP18_RS13450 or AMCSP18_RS06150) | -
CO2 Transporter via Diffusion | Carbon dioxide [extracellular space] <=> Carbon dioxide [cytosol] | several | - | - | -
cobalt transport in/out via permease (no H+) | Co2+ [cytosol] <=> Co2+ [extracellular space] | several | - | AMCSP18_RS12760 or AMCSP18_RS04965 | -
L-cysteine transport via ABC system | ATP [cytosol] + L-cysteine [extracellular space] + Water [cytosol] => ADP [cytosol] + L-cysteine [cytosol] + proton [cytosol] + hydrogenphosphate [cytosol] | several | 3.6.3.21 | 914146.3.1620_20.peg or 914146.3.241_19.peg or 914146.3.789_19.peg | -
M-diaminopimelic acid ABC transport | meso-2,6-Diaminoheptanedioate [extracellular space] + ATP [cytosol] + Water [cytosol] => meso-2,6-Diaminoheptanedioate [cytosol] + ADP [cytosol] + proton [cytosol] + hydrogenphosphate [cytosol] | several | - | - | -
Gemcitabine (2,2-difluorodeoxycytidine) Purine nucleoside ABC transporter | ATP [cytosol] + Gemcitabine [extracellular space] + Water [cytosol] => ADP [cytosol] + Gemcitabine [cytosol] + proton [cytosol] + hydrogenphosphate [cytosol] | several | - | 914146.3.1022_22.peg or 914146.3.1023_23.peg or 914146.3.1024_24.peg or 914146.3.1025_25.peg | -
2,2-Difluorodeoxyuridine export | 2,2-Difluorodeoxyuridine [cytosol] => 2,2-Difluorodeoxyuridine [extracellular space] | several | - | 914146.3.1022_22.peg or 914146.3.1023_23.peg or 914146.3.1024_24.peg or 914146.3.1025_25.peg | -
ethanol reversible transport via proton symport | Ethanol [extracellular space] + proton [extracellular space] <=> Ethanol [cytosol] + proton [cytosol] | several | - | - | -
iron (II) transport via ABC system | ATP [cytosol] + Fe2+ [extracellular space] + Water [cytosol] => ADP [cytosol] + Fe2+ [cytosol] + proton [cytosol] + hydrogenphosphate [cytosol] | several | - | - | -
iron (III) transport via ABC system | ATP [cytosol] + Fe3+ [extracellular space] + Water [cytosol] => ADP [cytosol] + Fe3+ [cytosol] + proton [cytosol] + hydrogenphosphate [cytosol] | several | 3.6.3.30 | - | -
Folate Transport by ABCa11 | ATP [cytosol] + Folate [cytosol] + Water [cytosol] => ADP [cytosol] + Folate [extracellular space] + proton [cytosol] + hydrogenphosphate [cytosol] | several | - | 914146.3.378_27.peg | -
formate transport via diffusion | Formate [extracellular space] <=> Formate [cytosol] | several | - | - | -
D-fructose transport via PEP:Pyr PTS | D-Fructose [extracellular space] + Phosphoenolpyruvate [cytosol] => D-Fructose 1-phosphate [cytosol] + Pyruvate [cytosol] | several | - | (AMCSP18_RS08565 or AMCSP18_RS12065) and (AMCSP18_RS08565 or AMCSP18_RS12065) and unknown gene and AMCSP18_RS09985 and (AMCSP18_RS08565 or AMCSP18_RS12065) | -
Transport of D-Fructose via Uniport | D-Fructose [extracellular space] <=> D-Fructose [cytosol] | several | - | - | -
Galactitol transport via PEP:Pyr PTS | galactitol [extracellular space] + Phosphoenolpyruvate [cytosol] => Galactitol 1-phosphate [cytosol] + Pyruvate [cytosol] | several | - | unknown genes and AMCSP18_RS09985 and unknown genes | -
D-galactose transport via ABC system | ATP [cytosol] + D-Galactose [extracellular space] + Water [cytosol] => ADP [cytosol] + D-Galactose [cytosol] + proton [cytosol] + hydrogenphosphate [cytosol] | several | 3.6.3.17 | - | -
Galactose Transport (Uniport) | D-Galactose [extracellular space] <=> D-Galactose [cytosol] | several | - | - | -
D-glucosamine transport via PEP:Pyr PTS | D-Glucosamine [extracellular space] + Phosphoenolpyruvate [cytosol] => D-Glucosamine 6-phosphate [cytosol] + Pyruvate [cytosol] | several | - | AMCSP18_RS09985 and unknown gene | -
Glycoaldehydye reversible transport | glycolaldehyde [extracellular space] <=> glycolaldehyde [cytosol] | several | - | - | -
glucuronate transport in via proton symport | D-glucuronate [extracellular space] + proton [extracellular space] <=> D-glucuronate [cytosol] + proton [cytosol] | several | - | - | -
D-glucose transport via ABC system | ATP [cytosol] + D-glucose [extracellular space] + Water [cytosol] => ADP [cytosol] + D-glucose [cytosol] + proton [cytosol] + hydrogenphosphate [cytosol] | several | 3.6.3.17 | ((AMCSP18_RS13470 or AMCSP18_RS13000) and (AMCSP18_RS04545 or AMCSP18_RS13475) and AMCSP18_RS13480) or AMCSP18_RS11795 | -
D-glucose transport via PEP:Pyr PTS | D-glucose [extracellular space] + Phosphoenolpyruvate [cytosol] => D-Glucose 6-phosphate [cytosol] + Pyruvate [cytosol] | several | - | (AMCSP18_RS09985 and unknown genes or (AMCSP18_RS07970 and AMCSP18_RS07970) | -
L-glutamate transport via proton symport, reversible | L-glutamate [extracellular space] + proton [extracellular space] <=> L-glutamate [cytosol] + proton [cytosol] | several | - | - | -
Glycyl-L-asparagine transport via ABC system | ATP [cytosol] + Glycyl-L-asparagine [extracellular space] + Water [cytosol] => ADP [cytosol] + Glycyl-L-asparagine [cytosol] + proton [cytosol] + hydrogenphosphate [cytosol] | several | - | AMCSP18_RS13430 or AMCSP18_RS13440 or AMCSP18_RS13435 or (AMCSP18_RS06150 or AMCSP18_RS13450 or AMCSP18_RS08445 or AMCSP18_RS11530) | -
Glycyl-L-aspartate transport via ABC system | ATP [cytosol] + Glycyl-L-aspartate [extracellular space] + Water [cytosol] => ADP [cytosol] + Glycyl-L-aspartate [cytosol] + proton [cytosol] + hydrogenphosphate [cytosol] | several | - | AMCSP18_RS13430 or AMCSP18_RS13440 or AMCSP18_RS13435 or (AMCSP18_RS06150 or AMCSP18_RS13450 or AMCSP18_RS08445 or AMCSP18_RS11530) | -
Glycine betaine transport via ABC system | ATP [cytosol] + glycine betaine [extracellular space] + Water [cytosol] => ADP [cytosol] + glycine betaine [cytosol] + proton [cytosol] + hydrogenphosphate [cytosol] | several | - | AMCSP18_RS13300 or AMCSP18_RS13295 | -
Gly-Cys ABC transporter | ATP [cytosol] + Gly-Cys [extracellular space] + Water [cytosol] => ADP [cytosol] + Gly-Cys [cytosol] + proton [cytosol] + hydrogenphosphate [cytosol] | several | - | AMCSP18_RS13430 or AMCSP18_RS13440 or AMCSP18_RS13435 or (AMCSP18_RS11530 or AMCSP18_RS08445 or AMCSP18_RS13450 or AMCSP18_RS06150) | -
Glycerol Transport via Channel | Glycerol [cytosol] <=> Glycerol [extracellular space] | several | - | AMCSP18_RS05650 | -
Glycyl-L-glutamine transport via ABC system | ATP [cytosol] + Glycyl-L-glutamine [extracellular space] + Water [cytosol] => ADP [cytosol] + Glycyl-L-glutamine [cytosol] + proton [cytosol] + hydrogenphosphate [cytosol] | several | - | AMCSP18_RS13430 or AMCSP18_RS13440 or AMCSP18_RS13435 or (AMCSP18_RS08445 or AMCSP18_RS11530 or AMCSP18_RS06150 or AMCSP18_RS13450) | -
Glycyl-L-glutamate transport via ABC system | ATP [cytosol] + Glycyl-L-glutamate [extracellular space] + Water [cytosol] => ADP [cytosol] + Glycyl-L-glutamate [cytosol] + proton [cytosol] + hydrogenphosphate [cytosol] | several | - | AMCSP18_RS13430 or AMCSP18_RS13440 or AMCSP18_RS13435 or (AMCSP18_RS11530 or AMCSP18_RS08445 or AMCSP18_RS06150 or AMCSP18_RS13450) | -
Transport of Glycylleucine by the Apical Pept1 Amino Acid Transporters | Glycylleucine [extracellular space] + proton [extracellular space] => Glycylleucine [cytosol] + proton [cytosol] | several | - | AMCSP18_RS13430 or AMCSP18_RS13440 or AMCSP18_RS13435 or (AMCSP18_RS08445 or AMCSP18_RS11530 or AMCSP18_RS06150 or AMCSP18_RS13450) | -
Glycyl-L-methionine transport via ABC system | ATP [cytosol] + Glycyl-L-methionine [extracellular space] + Water [cytosol] => ADP [cytosol] + Glycyl-L-methionine [cytosol] + proton [cytosol] + hydrogenphosphate [cytosol] | several | - | AMCSP18_RS13430 or AMCSP18_RS13440 or AMCSP18_RS13435 or (AMCSP18_RS06150 or AMCSP18_RS13450 or AMCSP18_RS11530 or AMCSP18_RS08445) | -
Glycyl-L-phenylalanine transport via ABC system | ATP [cytosol] + Glycylphenylalanine [extracellular space] + Water [cytosol] => ADP [cytosol] + Glycylphenylalanine [cytosol] + proton [cytosol] + hydrogenphosphate [cytosol] | several | - | AMCSP18_RS13430 or AMCSP18_RS13440 or AMCSP18_RS13435 or (AMCSP18_RS06150 or AMCSP18_RS13450 or AMCSP18_RS11530 or AMCSP18_RS08445) | -
Glycyl-L-proline transport via ABC system | ATP [cytosol] + Glycylproline [extracellular space] + Water [cytosol] => ADP [cytosol] + Glycylproline [cytosol] + proton [cytosol] + hydrogenphosphate [cytosol] | several | - | AMCSP18_RS13430 or AMCSP18_RS13440 or AMCSP18_RS13435 or (AMCSP18_RS06150 or AMCSP18_RS13450 or AMCSP18_RS08445 or AMCSP18_RS11530) | -
Glycyl-L-tyrosine transport via ABC system | ATP [cytosol] + Glycyl-L-tyrosine [extracellular space] + Water [cytosol] => ADP [cytosol] + Glycyl-L-tyrosine [cytosol] + proton [cytosol] + hydrogenphosphate [cytosol] | several | - | AMCSP18_RS13430 or AMCSP18_RS13440 or AMCSP18_RS13435 or (AMCSP18_RS13450 or AMCSP18_RS06150 or AMCSP18_RS08445 or AMCSP18_RS11530) | -
H2O Transport via Diffusion | Water [extracellular space] <=> Water [cytosol] | several | - | - | -
Heme transport via ABC system | ATP [cytosol] + Water [cytosol] + Protoheme [extracellular space] => ADP [cytosol] + proton [cytosol] + Protoheme [cytosol] + hydrogenphosphate [cytosol] | several | 3.6.3.41 | - | -
Mercury (Hg+2) ABC transporter | ATP [cytosol] + Water [cytosol] + Hg2+ [cytosol] => ADP [cytosol] + proton [cytosol] + Hg2+ [extracellular space] + hydrogenphosphate [cytosol] | several | - | AMCSP18_RS14055 or AMCSP18_RS07830 | -
L-histidine reversible transport via proton symport | proton [extracellular space] + L-histidine [extracellular space] <=> proton [cytosol] + L-histidine [cytosol] | several | - | - | -
Hydroxymethylpyrimidine transport via ABC | 4-Amino-5-hydroxymethyl-2-methylpyrimidine [extracellular space] + ATP [cytosol] + Water [cytosol] => 4-Amino-5-hydroxymethyl-2-methylpyrimidine [cytosol] + ADP [cytosol] + proton [cytosol] + hydrogenphosphate [cytosol] | several | - | 914146.3.892_26.peg or 914146.3.893_29.peg or 914146.3.894_28.peg | -
L-isoleucine transport via ABC system | ATP [cytosol] + Water [cytosol] + L-isoleucine [extracellular space] => ADP [cytosol] + proton [cytosol] + L-isoleucine [cytosol] + hydrogenphosphate [cytosol] | several | - | 914146.3.923_22.peg or 914146.3.925_23.peg or 914146.3.926_26.peg or 914146.3.927_25.peg or 914146.3.928_24.peg | -
Transport of L-Isoleucine  via Diffusion | L-isoleucine [extracellular space] <=> L-isoleucine [cytosol] | several | - | 914146.3.239_29.peg | -
L isoleucine transport in via proton symport | proton [extracellular space] + L-isoleucine [extracellular space] => proton [cytosol] + L-isoleucine [cytosol] | several | - | AMCSP18_RS07370 | -
Transport of L-Isoleucine  via Sodium Symport | L-isoleucine [extracellular space] + Sodium [extracellular space] => L-isoleucine [cytosol] + Sodium [cytosol] | several | - | 914146.3.796_27.peg | -
Inulin import through ABC transport system | ATP [cytosol] + Water [cytosol] + Chicory inulin [extracellular space] => ADP [cytosol] + proton [cytosol] + Chicory inulin [cytosol] + hydrogenphosphate [cytosol] | several | - | - | -
Lactulose transport via proton symport | proton [extracellular space] + Lactulose [extracellular space] <=> proton [cytosol] + Lactulose [cytosol] | several | - | - | -
Lactose transport via PEP:Pyr PTS | Lactose [extracellular space] + Phosphoenolpyruvate [cytosol] => Lactose 6-phosphate [cytosol] + Pyruvate [cytosol] | several | 2.8.3.1 | (AMCSP18_RS10025 or AMCSP18_RS06680) or (AMCSP18_RS10030 or AMCSP18_RS06670) or (AMCSP18_RS06680 or AMCSP18_RS10025) | -
L-leucine transport via ABC system | ATP [cytosol] + Water [cytosol] + L-leucine [extracellular space] => ADP [cytosol] + proton [cytosol] + L-leucine [cytosol] + hydrogenphosphate [cytosol] | several | - | 914146.3.923_22.peg or 914146.3.925_23.peg or 914146.3.926_26.peg or 914146.3.927_25.peg or 914146.3.928_24.peg | -
L-leucine reversible transport via proton symport | proton [extracellular space] + L-leucine [extracellular space] <=> proton [cytosol] + L-leucine [cytosol] | several | - | AMCSP18_RS07370 | -
Transport of L-Leucine via Sodium Symport | L-leucine [extracellular space] + Sodium [extracellular space] => L-leucine [cytosol] + Sodium [cytosol] | several | - | 914146.3.796_27.peg | -
L-lysine reversible transport via proton symport | proton [extracellular space] + L-lysine [extracellular space] <=> proton [cytosol] + L-lysine [cytosol] | several | - | 914146.3.615_23.peg | -
L-Lactate Reversible Transport via Proton Symport | proton [extracellular space] + L-lactate [extracellular space] <=> proton [cytosol] + L-lactate [cytosol] | several | - | - | -
maltohexaose transport via ABC system | ATP [cytosol] + Water [cytosol] + Maltohexaose [extracellular space] => ADP [cytosol] + proton [cytosol] + Maltohexaose [cytosol] + hydrogenphosphate [cytosol] | several | - | AMCSP18_RS14100 or AMCSP18_RS14105 or AMCSP18_RS14095 | -
Maltotriose transport via ABC system | ATP [cytosol] + Water [cytosol] + maltotriose [extracellular space] => ADP [cytosol] + proton [cytosol] + maltotriose [cytosol] + hydrogenphosphate [cytosol] | several | 3.6.3 | AMCSP18_RS14100 and AMCSP18_RS14095 and unknown gene and AMCSP18_RS14105 | -
maltose transport via ABC system | ATP [cytosol] + Water [cytosol] + Maltose [extracellular space] => ADP [cytosol] + proton [cytosol] + Maltose [cytosol] + hydrogenphosphate [cytosol] | several | 3.6.3.19 | ((AMCSP18_RS13000 or AMCSP18_RS13470) and (AMCSP18_RS04545 or AMCSP18_RS13475) and AMCSP18_RS13480) or AMCSP18_RS11795 or (AMCSP18_RS14095 and AMCSP18_RS14100 and AMCSP18_RS14105) | -
maltose transport via PEP:Pyr PTS | Maltose [extracellular space] + Phosphoenolpyruvate [cytosol] => Maltose 6-phosphate [cytosol] + Pyruvate [cytosol] | several | - | AMCSP18_RS09985 and unknown gene and AMCSP18_RS07970 and AMCSP18_RS07970 | -
mannotriose transport via ABC transporter | ATP [cytosol] + Water [cytosol] + mannotriose (beta-1,4) [extracellular space] => ADP [cytosol] + proton [cytosol] + mannotriose (beta-1,4) [cytosol] + hydrogenphosphate [cytosol] | several | - | - | -
D-mannose transport via PEP:Pyr PTS | D-Mannose [extracellular space] + Phosphoenolpyruvate [cytosol] => D-Mannose 6-phosphate [cytosol] + Pyruvate [cytosol] | several | - | (AMCSP18_RS14360 or AMCSP18_RS05790) or ((AMCSP18_RS14365 or AMCSP18_RS05795) and AMCSP18_RS05800 and unknown gene and AMCSP18_RS05800 and AMCSP18_RS09985) | -
L-methionyl-L-alanine transport via ABC system | ATP [cytosol] + Water [cytosol] + L-methionyl-L-alanine [extracellular space] => ADP [cytosol] + proton [cytosol] + L-methionyl-L-alanine [cytosol] + hydrogenphosphate [cytosol] | several | - | AMCSP18_RS13430 or AMCSP18_RS13440 or AMCSP18_RS13435 or (AMCSP18_RS08445 or AMCSP18_RS11530 or AMCSP18_RS13450 or AMCSP18_RS06150) | -
D-methionine transport via ABC system | ATP [cytosol] + Water [cytosol] + D-Methionine [extracellular space] => ADP [cytosol] + proton [cytosol] + D-Methionine [cytosol] + hydrogenphosphate [cytosol] | several | - | AMCSP18_RS04825 and AMCSP18_RS04840 and unknown gene | -
L-methionine S-oxide transport via ABC system | ATP [cytosol] + Water [cytosol] + L-Methionine Sulfoxide [extracellular space] => ADP [cytosol] + proton [cytosol] + L-Methionine Sulfoxide [cytosol] + hydrogenphosphate [cytosol] | several | - | AMCSP18_RS04825 and AMCSP18_RS04840 and unknown gene | -
L-methionine R-oxide transport via ABC system | ATP [cytosol] + Water [cytosol] + L-methionine-R-sulfoxide [extracellular space] => ADP [cytosol] + proton [cytosol] + L-methionine-R-sulfoxide [cytosol] + hydrogenphosphate [cytosol] | several | - | AMCSP18_RS04840 and unknown gene and AMCSP18_RS04825 | -
L-methionine transport via ABC system | ATP [cytosol] + Water [cytosol] + L-methionine [extracellular space] => ADP [cytosol] + proton [cytosol] + L-methionine [cytosol] + hydrogenphosphate [cytosol] | several | - | 914146.3.242_25.peg or 914146.3.244_23.peg or 914146.3.245_24.peg or 914146.3.648_26.peg or 914146.3.650_27.peg or 914146.3.651_28.peg or 914146.3.859_23.peg | -
Menaquinone secretion (menaquinone 7) | Menaquinone 7 [extracellular space] => Menaquinone 7 [cytosol] | several | - | - | -
mannitol transport via PEP:Pyr PTS | D-Mannitol [extracellular space] + Phosphoenolpyruvate [cytosol] => D-Mannitol 1-phosphate [cytosol] + Pyruvate [cytosol] | several | - | AMCSP18_RS06300 and AMCSP18_RS06290 and unknown gene and AMCSP18_RS09985 and AMCSP18_RS06290 | -
manganese transport via ABC system | ATP [cytosol] + Water [cytosol] + Mn2+ [extracellular space] => ADP [cytosol] + proton [cytosol] + Mn2+ [cytosol] + hydrogenphosphate [cytosol] | several | 3.6.3.35 | unknown genes and AMCSP18_RS12225 and AMCSP18_RS12230 | -
Nicotinic acid transport in via ABC transporter | ATP [cytosol] + Water [cytosol] + Nicotinate [extracellular space] => ADP [cytosol] + proton [cytosol] + Nicotinate [cytosol] + hydrogenphosphate [cytosol] | several | - | 914146.3.1418.peg or 914146.3.1419.peg | -
Sodium Proton Antiporter (H:Na Is 1:1) | proton [extracellular space] + Sodium [cytosol] <=> proton [cytosol] + Sodium [extracellular space] | several | - | AMCSP18_RS07495 or (AMCSP18_RS07495 and unknown gene) | -
Nicotinamide transport by proton symport reversible | proton [cytosol] + Nicotinamide [cytosol] <=> proton [extracellular space] + Nicotinamide [extracellular space] | several | - | - | -
Transport of Ammonium ion | Ammonium [extracellular space] <=> Ammonium [cytosol] | several | 3.2.1.18 | - | -
NMN permease | NMN [extracellular space] => NMN [cytosol] | several | - | 914146.3.2059_8.peg | -
O2 transport in via diffusion | O2 [extracellular space] => O2 [cytosol] | several | - | - | -
Lead (Pb+2) ABC transporter | ATP [cytosol] + Water [cytosol] + Lead [cytosol] => ADP [cytosol] + proton [cytosol] + Lead [extracellular space] + hydrogenphosphate [cytosol] | several | - | AMCSP18_RS14055 or AMCSP18_RS07830 | -
phosphate transport via ABC system | ATP [cytosol] + Water [cytosol] + hydrogenphosphate [extracellular space] => ADP [cytosol] + proton [cytosol] + 2 hydrogenphosphate [cytosol] | several | 3.6.3.27 | AMCSP18_RS13970 and (AMCSP18_RS11025 or AMCSP18_RS13980) and (AMCSP18_RS11030 or AMCSP18_RS13975) and (AMCSP18_RS13985 or AMCSP18_RS11020 or AMCSP18_RS11015) | -
PIt7ir | 3 Sodium [extracellular space] + hydrogenphosphate [extracellular space] => 3 Sodium [cytosol] + hydrogenphosphate [cytosol] | several | - | AMCSP18_RS06775 | -
Pantothenate transport via ECF transporter | ATP [cytosol] + Water [cytosol] + (R)-Pantothenate [extracellular space] => ADP [cytosol] + proton [cytosol] + hydrogenphosphate [cytosol] + (R)-Pantothenate [cytosol] | several | - | - | -
L-proline transport via ABC system | ATP [cytosol] + Water [cytosol] + L-proline [extracellular space] => ADP [cytosol] + proton [cytosol] + hydrogenphosphate [cytosol] + L-proline [cytosol] | several | - | AMCSP18_RS13300 or AMCSP18_RS13295 | -
Putrescine-ABC transport | ATP [cytosol] + Water [cytosol] + Putrescine [extracellular space] => ADP [cytosol] + proton [cytosol] + hydrogenphosphate [cytosol] + Putrescine [cytosol] | several | 3.6.3.31 | unknown gene and AMCSP18_RS10970 and unknown gene and AMCSP18_RS10980 and AMCSP18_RS10975 and unknown gene and AMCSP18_RS10965 | -
Pyridoxine transport via ECF transporter | ATP [cytosol] + Water [cytosol] + Pyridoxine [extracellular space] => ADP [cytosol] + proton [cytosol] + hydrogenphosphate [cytosol] + Pyridoxine [cytosol] | several | - | - | -
Ubiquinone-8 uptake via ABC transporter | ATP [cytosol] + Water [cytosol] + Ubiquinone-8 [extracellular space] => ADP [cytosol] + proton [cytosol] + hydrogenphosphate [cytosol] + Ubiquinone-8 [cytosol] | several | - | - | -
raffinose transport via ABC system (import) | ATP [cytosol] + Water [cytosol] + Raffinose [extracellular space] => ADP [cytosol] + proton [cytosol] + hydrogenphosphate [cytosol] + Raffinose [cytosol] | several | - | - | -
riboflavin transport in via proton symport reversible | proton [extracellular space] + Riboflavin [extracellular space] <=> proton [cytosol] + Riboflavin [cytosol] | several | - | AMCSP18_RS06725 | -
Riboflavin Transport (ATP Dependent) | ATP [cytosol] + Water [cytosol] + Riboflavin [extracellular space] => ADP [cytosol] + proton [cytosol] + hydrogenphosphate [cytosol] + Riboflavin [cytosol] | several | - | 914146.3.653.peg | -
salicin transport via PEP:Pyr PTS | Phosphoenolpyruvate [cytosol] + Salicin [extracellular space] => Pyruvate [cytosol] + Salicin 6-phosphate [cytosol] | several | - | AMCSP18_RS09985 and unknown gene and AMCSP18_RS07160 and AMCSP18_RS07160 and AMCSP18_RS07160 | -
D sorbitol transport via PEPPyr PTS | Phosphoenolpyruvate [cytosol] + D-glucitol [extracellular space] => Pyruvate [cytosol] + D-Sorbitol 6-phosphate [cytosol] | several | - | unknown gene and AMCSP18_RS09985 and unknown genes | -
sulfate transport in via proton symport | proton [extracellular space] + sulfate [extracellular space] <=> proton [cytosol] + sulfate [cytosol] | several | - | - | -
spermidine transport via ABC system | ATP [cytosol] + Water [cytosol] + Spermidine [extracellular space] => ADP [cytosol] + proton [cytosol] + hydrogenphosphate [cytosol] + Spermidine [cytosol] | several | 3.6.3.31 | AMCSP18_RS10975 and unknown gene and AMCSP18_RS10965 and AMCSP18_RS10980 and unknown gene and AMCSP18_RS10970 and unknown gene | -
stachyose transport via ABC system (import) | ATP [cytosol] + Water [cytosol] + Stachyose [extracellular space] => ADP [cytosol] + proton [cytosol] + hydrogenphosphate [cytosol] + Stachyose [cytosol] | several | - | - | -
succinate transport via proton symport | proton [extracellular space] + Succinate [extracellular space] <=> proton [cytosol] + Succinate [cytosol] | several | - | - | -
sucrose transport via PEP:Pyr PTS | Phosphoenolpyruvate [cytosol] + Sucrose [extracellular space] => Pyruvate [cytosol] + Sucrose 6-phosphate [cytosol] | several | 2.7.1.69 | unknown gene and AMCSP18_RS09985 and unknown genes | -
thiamine transport via ABC system | ATP [cytosol] + Water [cytosol] + Thiamin [extracellular space] => ADP [cytosol] + proton [cytosol] + hydrogenphosphate [cytosol] + Thiamin [cytosol] | several | - | 914146.3.399_44.peg or 914146.3.400_43.peg or 914146.3.401_25.peg | -
L-threonine reversible transport via proton symport | proton [extracellular space] + L-threonine [extracellular space] <=> proton [cytosol] + L-threonine [cytosol] | several | - | - | -
Trimethylamine N-oxide transport via proton symport, reversible | proton [extracellular space] + Trimethylamine N-oxide [extracellular space] <=> proton [cytosol] + Trimethylamine N-oxide [cytosol] | several | - | - | -
Trimethylamine transport via proton symport, reversible | proton [extracellular space] + trimethylamine [extracellular space] <=> proton [cytosol] + trimethylamine [cytosol] | several | - | - | -
trehalose transport via PEP:Pyr PTS | Phosphoenolpyruvate [cytosol] + Trehalose [extracellular space] => Pyruvate [cytosol] + alpha,alpha-Trehalose 6-phosphate [cytosol] | several | 2.7.1.69 | AMCSP18_RS13405 and unknown gene and AMCSP18_RS09985 and AMCSP18_RS13405 | -
uracil transport in via proton symport | proton [extracellular space] + uracil [extracellular space] => proton [cytosol] + uracil [cytosol] | several | - | AMCSP18_RS10490 | -
L-valine transport via ABC system | ATP [cytosol] + Water [cytosol] + L-valine [extracellular space] => ADP [cytosol] + proton [cytosol] + hydrogenphosphate [cytosol] + L-valine [cytosol] | several | - | 914146.3.923_22.peg or 914146.3.925_23.peg or 914146.3.926_26.peg or 914146.3.927_25.peg or 914146.3.928_24.peg | -
L-Valine Transport via Diffusion (Extracellular to Cytosol) | L-valine [extracellular space] <=> L-valine [cytosol] | several | - | 914146.3.239_29.peg | -
L valine transport in via proton symport | proton [extracellular space] + L-valine [extracellular space] => proton [cytosol] + L-valine [cytosol] | several | - | AMCSP18_RS07370 | -
L-Valine Transport in via Sodium Symport | Sodium [extracellular space] + L-valine [extracellular space] => Sodium [cytosol] + L-valine [cytosol] | several | - | 914146.3.796_27.peg | -
xanthine transport in via proton symport | proton [extracellular space] + Xanthine [extracellular space] => proton [cytosol] + Xanthine [cytosol] | several | - | 914146.3.2048.peg | -
D-xylose transport via ABC system | ATP [cytosol] + Water [cytosol] + aldehydo-D-xylose [extracellular space] => ADP [cytosol] + proton [cytosol] + hydrogenphosphate [cytosol] + aldehydo-D-xylose [cytosol] | several | - | - | -
Free Diffusion | formaldehyde [extracellular space] <=> formaldehyde [cytosol] | several | - | - | -
Major Facilitator(MFS) TCDB:2.A.1.14.6 | Chloride [extracellular space] <=> Chloride [cytosol] | several | - | - | -
7-Aminoclonazepam transport, reversible, hypothetical reaction | 7-Aminoclonazepam [extracellular space] <=> 7-Aminoclonazepam [cytosol] | several | - | - | -
7-Amino Nitrozepam transport, reversible, hypothetical reaction | 7-Amino Nitrozepam [extracellular space] <=> 7-Amino Nitrozepam [cytosol] | several | - | - | -
Chloramphenicol transport, reversible, hypothetical reaction | Chloramphenicol [extracellular space] <=> Chloramphenicol [cytosol] | several | - | - | -
Clonazepam transport, reversible, hypothetical reaction | Clonazepam [extracellular space] <=> Clonazepam [cytosol] | several | - | - | -
Nitrosochloramphenicol transport, reversible, hypothetical reaction | Nitrosochloramphenicol [extracellular space] <=> Nitrosochloramphenicol [cytosol] | several | - | - | -
Nitrazepam transport, reversible, hypothetical reaction | Nitrazepam, Benzalin, Neozepam [extracellular space] <=> Nitrazepam, Benzalin, Neozepam [cytosol] | several | - | - | -
Copper transport via ABC system | ATP [cytosol] + Cu2+ [extracellular space] + Water [cytosol] => ADP [cytosol] + Cu2+ [cytosol] + proton [cytosol] + hydrogenphosphate [cytosol] | several | 3.6.3.4 | AMCSP18_RS07830 or AMCSP18_RS14055 | -
Copper export via ATPase | ATP [cytosol] + Cu2+ [cytosol] + Water [cytosol] => ADP [cytosol] + Cu2+ [extracellular space] + proton [cytosol] + hydrogenphosphate [cytosol] | several | 3.6.3, 3.6.3.4 | AMCSP18_RS07830 or AMCSP18_RS14055 | -
magnesium transport via ABC system | ATP [cytosol] + Water [cytosol] + magnesium [extracellular space] => ADP [cytosol] + proton [cytosol] + magnesium [cytosol] + hydrogenphosphate [cytosol] | several | 3.6.3.2 | - | -
magnesium transport in/out via permease (no H+) | magnesium [cytosol] <=> magnesium [extracellular space] | several | - | AMCSP18_RS12760 or AMCSP18_RS04965 | -

Genes: AMCSP18_RS09985, AMCSP18_RS12410, AMCSP18_RS13430, AMCSP18_RS13440, AMCSP18_RS13435, AMCSP18_RS11530, AMCSP18_RS08445, AMCSP18_RS13450, AMCSP18_RS06150, AMCSP18_RS07160, AMCSP18_RS13470, AMCSP18_RS13000, AMCSP18_RS13475, AMCSP18_RS04545, AMCSP18_RS13480, AMCSP18_RS11795, 914146.3.616_30.peg, 914146.3.999_30.peg, 914146.3.959_16.peg, AMCSP18_RS07830, AMCSP18_RS14055, AMCSP18_RS13280, AMCSP18_RS05900, AMCSP18_RS05250, AMCSP18_RS13640, AMCSP18_RS05910, AMCSP18_RS05260, AMCSP18_RS13630, AMCSP18_RS06660, AMCSP18_RS13635, AMCSP18_RS05255, AMCSP18_RS05890, AMCSP18_RS12760, AMCSP18_RS04965, 914146.3.1620_20.peg, 914146.3.241_19.peg, 914146.3.789_19.peg, 914146.3.1022_22.peg, 914146.3.1023_23.peg, 914146.3.1024_24.peg, 914146.3.1025_25.peg, 914146.3.378_27.peg, AMCSP18_RS08565, AMCSP18_RS12065, AMCSP18_RS07970, AMCSP18_RS13300, AMCSP18_RS13295, AMCSP18_RS05650, 914146.3.892_26.peg, 914146.3.893_29.peg, 914146.3.894_28.peg, 914146.3.923_22.peg, 914146.3.925_23.peg, 914146.3.926_26.peg, 914146.3.927_25.peg, 914146.3.928_24.peg, AMCSP18_RS07370, 914146.3.796_27.peg, 914146.3.239_29.peg, AMCSP18_RS06685, AMCSP18_RS04490, AMCSP18_RS06690, AMCSP18_RS04495, AMCSP18_RS10025, AMCSP18_RS06680, AMCSP18_RS10030, AMCSP18_RS06670, 914146.3.615_23.peg, AMCSP18_RS14100, AMCSP18_RS14105, AMCSP18_RS14095, AMCSP18_RS14360, AMCSP18_RS05790, AMCSP18_RS14365, AMCSP18_RS05795, AMCSP18_RS05800, AMCSP18_RS04825, AMCSP18_RS04840, 914146.3.242_25.peg, 914146.3.244_23.peg, 914146.3.245_24.peg, 914146.3.648_26.peg, 914146.3.650_27.peg, 914146.3.651_28.peg, 914146.3.859_23.peg, AMCSP18_RS06300, AMCSP18_RS06290, AMCSP18_RS12225, AMCSP18_RS12230, 914146.3.1418.peg, 914146.3.1419.peg, AMCSP18_RS07495, 914146.3.2059_8.peg, AMCSP18_RS13970, AMCSP18_RS11025, AMCSP18_RS13980, AMCSP18_RS11030, AMCSP18_RS13975, AMCSP18_RS13985, AMCSP18_RS11020, AMCSP18_RS11015, AMCSP18_RS06775, AMCSP18_RS10970, AMCSP18_RS10980, AMCSP18_RS10975, AMCSP18_RS10965, AMCSP18_RS06725, 914146.3.653.peg, 914146.3.399_44.peg, 914146.3.400_43.peg, 914146.3.401_25.peg, AMCSP18_RS13405, AMCSP18_RS10490, 914146.3.2048.peg, AMCSP18_RS14410, AMCSP18_RS14405, 914146.3.2258.peg